MetaCyc:1,4-dihydroxy-2-naphthoate biosynthesis II (plants) in an organism or community that the file does not name
Subsystem of Model Exported from COBRA Toolbox (emilpaulitz/PCM), a genome-scale metabolic model of an organism or community that the file does not name. It holds 8 reactions and 1 gene.

- 2-Succinylbenzoyl-CoA => H2O, water + 1,4-Dihydroxy-2-naphthoyl-CoA in the chloroplast. 4-(2-carboxyphenyl)-4-oxobutanoyl-CoA dehydratase (cyclizing), no gene assigned. Evidence and GPR from Uniprot or BRENDA
- H2O, water + 1,4-Dihydroxy-2-naphthoyl-CoA => 4 H+, proton + 1,4-Dihydroxy-2-naphthoate + Coenzyme A in the chloroplast. 1,4-dihydroxy-2-naphthoyl-CoA hydrolase, no gene assigned.
- 2 H+, proton + Chorismate => Isochorismate in the chloroplast. chorismate hydroxymutase, encoded by ATShahdara_1G66940.
- Isochorismate => 2 H+, proton + Chorismate in the chloroplast. chorismate hydroxymutase (reversible), encoded by ATShahdara_1G66940.
- 4 H+, proton + 1,4-Dihydroxy-2-naphthoate + Coenzyme A => H2O, water + 1,4-Dihydroxy-2-naphthoyl-CoA in the chloroplast. 1,4-dihydroxy-2-naphthoyl-CoA hydrolase (reversible), no gene assigned.
- alpha-Ketoglutarate, 2-Oxoglutarate + 2 H+, proton + Isochorismate => 2-Succinyl-5-enolpyruvyl-6-hydroxy-3-cyclohexene-1-carboxylate + CO2, carbon dioxide in the chloroplast. 2-succinyl-5-enolpyruvyl-6-hydroxy-3-cyclohexene-1-carboxylate synthase, no gene assigned. Imported from aragem model, gpr from Uniprot
- 2-Succinyl-5-enolpyruvyl-6-hydroxy-3-cyclohexene-1-carboxylate => Pyruvate + H+, proton + (1R,6R)-6-Hydroxy-2-succinylcyclohexa-2,4-diene-1-carboxylate in the chloroplast. 2-succinyl-6-hydroxy-2,4-cyclohexadiene-1-carboxylate synthase, no gene assigned. Imported from aragem model, gpr from Uniprot
- (1R,6R)-6-Hydroxy-2-succinylcyclohexa-2,4-diene-1-carboxylate => H2O, water + 2-Succinylbenzoate in the chloroplast. (1R,6R)-6-hydroxy-2-succinylcyclohexa-2,4-diene-1-carboxylate hydrolyase (2-succinylbenzoate-forming), no gene assigned. Imported from aragem model, gpr from Uniprot